One subsystem of sco_target_model_sco (kaist-sbml/gem), a genome-scale metabolic model of Streptomyces coelicolor A3(2): 104 reactions and 183 genes.

1. 5-dehydro-D-gluconate reductase, EC 1.1.1, 1.1.1.69
   NADPH + H+ + 5-Dehydro-D-gluconate <=> D-Gluconate + NADP+  (cytoplasm)
   Genes: SCO0737 or SCO5086 or SCO7363 or SCO1346 or SCO3476 or SCO0356 or SCO1815 or SCO7266 or SCO1681

2. gluconokinase, EC 2.7.1.12
   D-Gluconate + ATP => ADP + H+ + 6-Phospho-D-gluconate  (cytoplasm)
   Genes: SCO1679

3. 6-phospho-beta-glucosidase, EC 3.2.1.86
   Salicin 6-phosphate + H2O => 2-(Hydroxymethyl)phenol + D-Glucose 6-phosphate  (cytoplasm)
   Genes: SCO6670 or SCO2661

4. phosphoglucomutase, EC 5.4.2.2, 5.4.2.5, 5.4.2.8
   D-Glucose 1-phosphate <=> D-Glucose 6-phosphate  (cytoplasm)
   Genes: SCO7443

5. alpha,alpha-trehalose-phosphate synthase (UDP-forming), EC 2.4.1.15
   UDPglucose + D-Glucose 6-phosphate => UDP + H+ + alpha,alpha'-Trehalose 6-phosphate  (cytoplasm)
   Genes: SCO4290

6. trehalose-phosphatase, EC 3.1.3.12
   H2O + alpha,alpha'-Trehalose 6-phosphate => Phosphate + Trehalose  (cytoplasm)
   Genes: SCO4288

7. maltose trehalose isomerase, EC 5.4.99.16
   Trehalose <=> Maltose  (cytoplasm)
   Genes: SCO2228 or SCO5442 or SCO3780 or SCO7334 or SCO7010

8. Amylomaltase (maltotriose), EC 2.4.1.25
   Maltotriose + Maltose => Maltotetraose + D-Glucose  (cytoplasm)
   Genes: SCO2649

9. D-glucose O-acetyltransferase, EC 2.3.1.79
   D-Glucose + Acetyl-CoA <=> 6-Acetyl-D-glucose + CoA  (cytoplasm)
   Genes: SCO7405 or SCO7519

10. xylose isomerase, EC 5.3.1.5
   D-Glucose <=> D-Fructose  (cytoplasm)
   Genes: SCO1169

11. hexokinase (D-fructose:ATP), EC 2.7.1.1, 2.7.1.4
   D-Fructose + ATP => H+ + ADP + D-Fructose 6-phosphate  (cytoplasm)
   Genes: SCO1957

12. mannose-6-phosphate isomerase, EC 5.3.1.8
   D-Mannose 6-phosphate <=> D-Fructose 6-phosphate  (cytoplasm)
   Genes: SCO3025

13. Amylomaltase (maltotetraose), EC 2.4.1.25
   Maltotetraose + Maltose => Maltopentaose + D-Glucose  (cytoplasm)
   Genes: SCO2649

14. Amylomaltase (maltopentaose), EC 2.4.1.25
   Maltopentaose + Maltose => D-Glucose + Maltohexaose  (cytoplasm)
   Genes: SCO2649

15. Amylomaltase (maltohexaose), EC 2.4.1.25
   Maltose + Maltohexaose => D-Glucose + Maltoheptaose  (cytoplasm)
   Genes: SCO2649

16. Maltodextrin glucosidase (maltoheptaose), EC 3.2.1.20
   H2O + Maltoheptaose => D-Glucose + Maltohexaose  (cytoplasm)
   Genes: SCO1394 or SCO1055 or SCO2228 or SCO5442 or SCO3780 or SCO7334 or SCO7010

17. Maltodextrin glucosidase (maltohexaose), EC 3.2.1.20
   H2O + Maltohexaose => D-Glucose + Maltopentaose  (cytoplasm)
   Genes: SCO1394 or SCO1055 or SCO2228 or SCO5442 or SCO3780 or SCO7334 or SCO7010

18. Maltodextrin glucosidase (maltopentaose), EC 3.2.1.20, 3.2.1.74
   H2O + Maltopentaose => Maltotetraose + D-Glucose  (cytoplasm)
   Genes: SCO1394 or SCO1055 or SCO2228 or SCO5442 or SCO3780 or SCO7334 or SCO7010

19. Maltodextrin glucosidase (maltotetraose)
   Maltotetraose + H2O => Maltotriose + D-Glucose  (cytoplasm)
   Genes: SCO1394 or SCO1055 or SCO2228 or SCO5442 or SCO3780 or SCO7334 or SCO7010

20. Maltodextrin glucosidase (maltotriose), EC 3.2.1.20
   Maltotriose + H2O => Maltose + D-Glucose  (cytoplasm)
   Genes: SCO1394 or SCO1055 or SCO2228 or SCO5442 or SCO3780 or SCO7334 or SCO7010

21. alpha-glucosidase, EC 3.2.1.20
   H2O + Maltose => 2 D-Glucose  (cytoplasm)
   Genes: SCO1394 or SCO1055 or SCO2228 or SCO5442 or SCO3780 or SCO7334 or SCO7010

22. maltose O-acetyltransferase, EC 2.3.1.79
   Acetyl-CoA + Maltose <=> CoA + Acetyl-maltose  (cytoplasm)
   Genes: SCO7405 or SCO7519

23. Maltodextrin phosphorylase (maltopentaose), EC 2.4.1.1
   Phosphate + Maltopentaose <=> Maltotetraose + D-Glucose 1-phosphate  (cytoplasm)
   Genes: SCO5444

24. Maltodextrin phosphorylase (maltohexaose), EC 2.4.1.1
   Phosphate + Maltohexaose <=> D-Glucose 1-phosphate + Maltopentaose  (cytoplasm)
   Genes: SCO5444

25. Maltodextrin phosphorylase (maltoheptaose), EC 2.4.1.1
   Phosphate + Maltoheptaose <=> D-Glucose 1-phosphate + Maltohexaose  (cytoplasm)
   Genes: SCO5444

26. UDPglucose--hexose-1-phosphate uridylyltransferase, EC 2.7.7.12
   UDPglucose + alpha-D-Galactose 1-phosphate <=> UDPgalactose + D-Glucose 1-phosphate  (cytoplasm)
   Genes: SCO3138

27. UDPglucose 4-epimerase, EC 5.1.3.2
   UDPglucose <=> UDPgalactose  (cytoplasm)
   Genes: SCO3137 or SCO2988 or SCO3326

28. alpha-amylase
   1,4-alpha-D-glucan => Maltohexaose  (extracellular)
   Genes: SCO2226

29. Maltodextrin glucosidase (maltohexaose)
   Maltohexaose + H2O => D-Glucose + Maltopentaose  (extracellular)
   Genes: SCO7019

30. Maltodextrin glucosidase (maltopentaose)
   Maltopentaose + H2O => Maltotetraose + D-Glucose  (extracellular)
   Genes: SCO7019

31. Maltodextrin glucosidase (maltotetraose)
   Maltotetraose + H2O => D-Glucose + Maltotriose  (extracellular)
   Genes: SCO7019

32. Maltodextrin glucosidase (maltotriose), EC 3.2.1.20
   Maltotriose + H2O => D-Glucose + Maltose  (extracellular)
   Genes: SCO7019

33. N-acetylmuramate 6-phosphate hydrolase, EC 4.2.1.126
   H2O + N-acetylmuramate 6-phosphate => D-Lactate + N-Acetyl-D-glucosamine 6-phosphate  (cytoplasm)
   Genes: SCO4307

34. N-acetylglucosamine-6-phosphate deacetylase, EC 3.5.1.25
   H2O + N-Acetyl-D-glucosamine 6-phosphate => D-Glucosamine 6-phosphate + Acetate  (cytoplasm)
   Genes: SCO4284

35. glucosamine-6-phosphate deaminase, EC 3.5.99.6
   D-Glucosamine 6-phosphate + H2O => Ammonium + D-Fructose 6-phosphate  (cytoplasm)
   Genes: SCO5236

36. adenosine hydrolase, EC 3.2.2.1, 3.2.2.7, 3.2.2.8
   H2O + Adenosine => D-Ribose + Adenine  (cytoplasm)
   Genes: SCO3779

37. ribokinase, EC 2.7.1.15
   D-Ribose + ATP => H+ + ADP + alpha-D-Ribose 5-phosphate  (cytoplasm)
   Genes: SCO2748

38. phosphopentomutase, EC 5.4.2, 5.4.2.2, 5.4.2.7
   alpha-D-Ribose 1-phosphate <=> alpha-D-Ribose 5-phosphate  (cytoplasm)
   Genes: SCO7443

39. alcohol dehydrogenase (glycerol), EC 1.1.1.21, 1.1.1.72
   D-Glyceraldehyde + NADH + H+ <=> NAD+ + Glycerol  (cytoplasm)
   Genes: SCO4271 or SCO0199 or SCO0741 or SCO1901 or SCO7362 or SCO0259 or SCO4945 or SCO5262

40. alcohol dehydrogenase (glycerol, NADP), EC 1.1.1.2, 1.1.1.21, 1.1.1.372
   D-Glyceraldehyde + NADPH + H+ <=> NADP+ + Glycerol  (cytoplasm)
   Genes: SCO4271 or SCO0199 or SCO4945

41. Glycerol dehydrogenase, EC 1.1.1.6
   Glycerol + NAD+ => NADH + Dihydroxyacetone + H+  (cytoplasm)
   Genes: SCO2598 or SCO6754

42. dihydroxyacetone kinase, EC 2.7.1.29
   ATP + Dihydroxyacetone => H+ + ADP + Dihydroxyacetone phosphate  (cytoplasm)
   Genes: SCO7073 or SCO0580

43. glycerol-3-phosphate dehydrogenase (NADP), EC 1.1.1.94
   NADP+ + Glycerol 3-phosphate <=> Dihydroxyacetone phosphate + H+ + NADPH  (cytoplasm)
   Genes: SCO5559

44. Tagatose-bisphosphate aldolase, EC 4.1.2.40
   D-Tagatose 1,6-biphosphate <=> Dihydroxyacetone phosphate + Glyceraldehyde 3-phosphate  (cytoplasm)
   Genes: SCO5848 and SCO5852

45. glycerol kinase, EC 2.7.1.30
   Glycerol + ATP => ADP + Glycerol 3-phosphate + H+  (cytoplasm)
   Genes: SCO0509 or SCO1660 or SCO7004 or SCO0509 or SCO1660 or SCO7004

46. aldehyde dehydrogenase (formaldehyde, NAD), EC 1.2.1.46
   H2O + NAD+ + Formaldehyde => Formate + 2 H+ + NADH  (cytoplasm)
   Genes: SCO0179 or SCO4055 or SCO6706

47. formate dehydrogenase, EC 1.2.1.2
   NAD+ + Formate => NADH + CO2  (cytoplasm)
   Genes: SCO2004 or SCO7525 or SCO6820 or SCO2473 or SCO7374 or SCO6561

48. Formyl-CoA Transferase, EC 2.8.3.16
   Formyl-CoA + Oxalate <=> Formate + Oxalyl-CoA  (cytoplasm)
   Genes: SCO0362 or SCO2032 or SCO6583 or SCO3130

49. Oxalyl-CoA decarboxylase, EC 4.1.1.8
   Oxalyl-CoA + H+ => Formyl-CoA + CO2  (cytoplasm)
   Genes: SCO6584 or SCO6201 or SCO7412 or SCO6155 or SCO5512

50. aldehyde dehydrogenase (phenylacetaldehyde, NAD)
   H2O + NAD+ + Phenylacetaldehyde => 2 H+ + Phenylacetic acid + NADH  (cytoplasm)
   Genes: SCO1706 or SCO1174 or SCO7035 or SCO1612 or SCO5657 or SCO5666 or SCO2726 or SCO5679 or SCO7139 or SCO6793 or SCO3420 or SCO7436 or SCO4828 or SCO1204 or SCO4780 or SCO6441 or SCO3486 or SCO4913

51. phenylacetate-CoA ligase, EC 6.2.1.30
   CoA + Phenylacetic acid + ATP => Phenylacetyl-CoA + Diphosphate + AMP  (cytoplasm)
   Genes: SCO7469

52. ring 1,2-phenylacetyl-CoA epoxidase (NADPH)
   Phenylacetyl-CoA + O2 + H+ + NADPH => H2O + NADP+ + Ring 1,2-epoxyphenylacetyl-CoA  (cytoplasm)
   Genes: SCO7471 and SCO7472 and SCO7473 and SCO7474 and SCO7475

53. ring 1,2-epoxyphenylacetyl-CoA isomerase (oxepin-CoA forming)
   Ring 1,2-epoxyphenylacetyl-CoA <=> 2-oxepin-2(3H)-ylideneacetyl-CoA  (cytoplasm)
   Genes: SCO5144

54. phenylacetyl-CoA thioesterase
   Phenylacetyl-CoA + H2O => CoA + H+ + Phenylacetic acid  (cytoplasm)
   Genes: SCO7470

55. allantoate amidohydrolase, EC 3.5.3.9
   2 H2O + 2 H+ + Allantoate => 2 Ammonium + (-)-Ureidoglycolate + CO2  (cytoplasm)
   Genes: SCO3072

56. b-glucosidase (cellobiose)
   H2O + Cellobiose => 2 D-Glucose  (cytoplasm)
   Genes: SCO7031 or SCO0458 or SCO0293 or SCO6604 or SCO7558 or SCO2531 or SCO1059 or SCO2798 or SCO6604 or SCO7558 or SCO2531 or SCO1059 or SCO2798 or SCO6597 or SCO7031 or SCO0458 or SCO0293

57. Cytidine hydrolase, EC 3.2.2.3, 3.2.2.8
   H2O + Cytidine => D-Ribose + Cytosine  (cytoplasm)
   Genes: SCO3779

58. diacetylchitobiose hydrolase
   H2O + N,N'-diacetylchitobiose => 2 N-Acetyl-D-glucosamine  (cytoplasm)
   Genes: SCO6032 or SCO6300 or SCO2758 or SCO5235 or SCO2943 or SCO2786 or SCO0534

59. 2-dehydro-3-deoxygluconokinase, EC 2.7.1.178, 2.7.1.45
   ATP + 2-Dehydro-3-deoxy-D-gluconate => H+ + ADP + 2-Dehydro-3-deoxy-D-gluconate 6-phosphate  (cytoplasm)
   Genes: SCO3494 or SCO3474 or SCO4988 or SCO0851 or SCO3494 or SCO3474 or SCO4988 or SCO0851

60. Deoxyribokinase, EC 2.7.1.15
   Deoxyribose + ATP => ADP + H+ + 2-Deoxy-D-ribose 5-phosphate  (cytoplasm)
   Genes: SCO2748

61. deoxyribose-phosphate aldolase, EC 4.1.2.4
   2-Deoxy-D-ribose 5-phosphate => Glyceraldehyde 3-phosphate + Acetaldehyde  (cytoplasm)
   Genes: SCO4914

62. aldehyde dehydrogenase (acetaldehyde, NAD), EC 1.2.1.3, 1.2.1.5
   NAD+ + H2O + Acetaldehyde => Acetate + 2 H+ + NADH  (cytoplasm)
   Genes: SCO1706 or SCO1174 or SCO7035 or SCO1612 or SCO5657 or SCO5666 or SCO2726 or SCO5679 or SCO7139 or SCO3420 or SCO7436 or SCO4828 or SCO1204 or SCO4780 or SCO6441 or SCO3486 or SCO4913 or SCO1706 or SCO1174 or SCO5520 or SCO7035 or SCO1612 or SCO5657 or SCO5666 or SCO2726 or SCO5679 or SCO7139 or SCO6793 or SCO3420 or SCO7436 or SCO4828 or SCO1204 or SCO4780 or SCO6441 or SCO3486 or SCO4913 or SCO1706 or SCO1174 or SCO7035 or SCO1612 or SCO5657 or SCO5666 or SCO2726 or SCO5679 or SCO7139 or SCO3420 or SCO7436 or SCO4828 or SCO1204 or SCO4780 or SCO6441 or SCO3486 or SCO4913

63. phosphopentomutase 2 (deoxyribose), EC 5.4.2.7
   2-Deoxy-D-ribose 1-phosphate <=> 2-Deoxy-D-ribose 5-phosphate  (cytoplasm)
   Genes: SCO7443

64. D(-)-tartrate dehydratase, EC 4.2.1.81
   D-tartrate => H2O + Oxaloacetate  (cytoplasm)
   Genes: SCO5044

65. epimelibiose galactohydrolase, EC 3.2.1.22
   H2O + Epimelibiose => D-Mannose + D-Galactose  (cytoplasm)
   Genes: SCO0274

66. galactokinase, EC 2.7.1.6
   D-Galactose + ATP <=> alpha-D-Galactose 1-phosphate + H+ + ADP  (cytoplasm)
   Genes: SCO3136

67. fructose-1-phosphate kinase, EC 2.7.1.56
   D-Fructose 1-phosphate + ATP => D-Fructose 1,6-bisphosphate + ADP + H+  (cytoplasm)
   Genes: SCO4283 or SCO3197

68. galactose-6-phosphate isomerase
   D-Galactose 6-phosphate <=> D-Tagatose 6-phosphate  (cytoplasm)
   Genes: SCO5849

69. Phosphofructokinase, EC 2.7.1.11, 2.7.1.144, 2.7.1.56
   D-Tagatose 6-phosphate + ATP => ADP + D-Tagatose 1,6-biphosphate + H+  (cytoplasm)
   Genes: SCO5426 or SCO2119 or SCO1214 or SCO5426 or SCO2119 or SCO1214

70. galactonate dehydratase, EC 4.2.1.140, 4.2.1.6
   D-Galactonate => H2O + 2-Dehydro-3-deoxy-D-galactonate  (cytoplasm)
   Genes: SCO3475 or SCO2401

71. 1-alpha-D-Galactosyl-myo-inositol galactohydrolase, EC 3.2.1.22
   1-alpha-D-Galactosyl-myo-inositol + H2O => D-Galactose + myo-Inositol  (cytoplasm)
   Genes: SCO0274

72. a-galactosidase (melibiose), EC 3.2.1.22
   Melibiose + H2O => D-Galactose + D-Glucose  (cytoplasm)
   Genes: SCO0274

73. galactosylglycerol galactohydrolase, EC 3.2.1.22
   Galactosylglycerol + H2O => D-Galactose + Glycerol  (cytoplasm)
   Genes: SCO0274

74. glucarate dehydratase, EC 4.2.1.40
   D-Glucarate => 5-Dehydro-4-deoxy-D-glucarate + H2O  (cytoplasm)
   Genes: SCO2542 or SCO7570

75. 5-dehydro-4-deoxyglucarate dehydratase
   5-Dehydro-4-deoxy-D-glucarate + H+ => H2O + CO2 + 2,5-Dioxopentanoate  (cytoplasm)
   Genes: SCO2543 or SCO1895

76. D-Glyceraldehyde dehydrogenase, EC 1.2.1.3
   NAD+ + H2O + D-Glyceraldehyde <=> 2 H+ + (R)-Glycerate + NADH  (cytoplasm)
   Genes: SCO1706 or SCO1174 or SCO7035 or SCO1612 or SCO5657 or SCO5666 or SCO2726 or SCO5679 or SCO7139 or SCO3420 or SCO7436 or SCO4828 or SCO1204 or SCO4780 or SCO6441 or SCO3486 or SCO4913 or SCO1706 or SCO1174 or SCO5520 or SCO7035 or SCO1612 or SCO5657 or SCO5666 or SCO2726 or SCO5679 or SCO7139 or SCO6793 or SCO3420 or SCO7436 or SCO4828 or SCO1204 or SCO4780 or SCO6441 or SCO3486 or SCO4913 or SCO1706 or SCO1174 or SCO7035 or SCO1612 or SCO5657 or SCO5666 or SCO2726 or SCO5679 or SCO7139 or SCO3420 or SCO7436 or SCO4828 or SCO1204 or SCO4780 or SCO6441 or SCO3486 or SCO4913

77. tartronate semialdehyde reductase, EC 1.1.1, 1.1.1.60
   NADH + 2-Hydroxy-3-oxopropanoate + H+ <=> NAD+ + (R)-Glycerate  (cytoplasm)
   Genes: SCO6205

78. Glycolate oxidase, EC 1.1.3.15
   Glycolate + O2 => Hydrogen peroxide + Glyoxylate  (cytoplasm)
   Genes: SCO2925 or SCO4367

79. Glycolate oxidase
   Glycolate + Menaquinone 9 => Glyoxylate + Menaquinol 9  (cytoplasm)
   Genes: SCO2925 or SCO4367

80. hydroxypyruvate isomerase, EC 5.3.1.22
   Hydroxypyruvate <=> 2-Hydroxy-3-oxopropanoate  (cytoplasm)
   Genes: SCO6206

81. L-idonate 5-dehydrogenase, EC 1.1.1.264, 1.1.1.366
   5-Dehydro-D-gluconate + H+ + NADH <=> NAD+ + L-Idonate  (cytoplasm)
   Genes: SCO1682

82. L-idonate 5-dehydrogenase (NADP), EC 1.1.1.264
   NADPH + H+ + 5-Dehydro-D-gluconate => NADP+ + L-Idonate  (cytoplasm)
   Genes: SCO1682

83. b-galactosidase, EC 3.2.1.108, 3.2.1.23
   Lactose + H2O => D-Glucose + D-Galactose  (cytoplasm)
   Genes: SCO0766 or SCO5689 or SCO7407 or SCO3479 or SCO6457

84. lactaldehyde dehydrogenase, EC 1.2.1.22
   NAD+ + H2O + L-Lactaldehyde => 2 H+ + NADH + L-Lactate  (cytoplasm)
   Genes: SCO1706 or SCO1174 or SCO7035 or SCO1612 or SCO5657 or SCO5666 or SCO2726 or SCO5679 or SCO7139 or SCO3420 or SCO7436 or SCO4828 or SCO1204 or SCO4780 or SCO6441 or SCO3486 or SCO4913

85. Lyxose isomerase, EC 5.3.1.-
   L-Lyxose => L-Xylulose  (cytoplasm)
   Genes: SCO0812

86. melibiitol galactohydrolase, EC 3.2.1.22
   H2O + Melibiitol => D-Galactose + D-Sorbitol  (cytoplasm)
   Genes: SCO0274

87. D-sorbitol oxidase
   D-Sorbitol + O2 => Hydrogen peroxide + D-Fructose  (cytoplasm)
   Genes: SCO6147

88. Maltodextrin glucosidase (maltoheptaose)
   H2O + Maltoheptaose => Maltohexaose + D-Glucose  (extracellular)
   Genes: SCO7019

89. 3-oxo-5,6-dehydrosuberyl-CoA thiolase, EC 2.3.1.223
   CoA + 3-oxo-5,6-dehydrosuberyl-CoA => Acetyl-CoA + 2,3-dehydroadipyl-CoA  (cytoplasm)
   Genes: (SCO5144 and SCO6701 and SCO5399 and SCO3079 and SCO6731 and SCO4502 and SCO6967 and SCO6027 and SCO6788 and SCO1324) or SCO6701 or SCO5399 or SCO3079 or SCO6731 or SCO4502 or SCO6967 or SCO6027 or SCO6788 or SCO1324 or SCO6701 or SCO5399 or SCO3079 or SCO6731 or SCO6967 or SCO6027 or SCO6788 or SCO1324

90. 2,3-dehydroadipyl-CoA hydratase, EC 4.2.1.17
   2,3-dehydroadipyl-CoA + H2O <=> (3S)-3-Hydroxyadipyl-CoA  (cytoplasm)
   Genes: SCO3834 or SCO1591 or SCO5385 or SCO6732 or SCO6026 or SCO6789 or SCO6475

91. 3-hydroxyadipyl-CoA dehydrogenase (NAD+), EC 1.1.1.157, 1.1.1.35
   NAD+ + (3S)-3-Hydroxyadipyl-CoA <=> NADH + H+ + 3-Oxoadipyl-CoA  (cytoplasm)
   Genes: SCO3834 or SCO1591 or SCO5385 or SCO0984 or SCO6732 or SCO6789 or SCO6475 or SCO3834 or SCO1591 or SCO5385 or SCO0984 or SCO6732 or SCO6789 or SCO6475

92. 3-oxoadipyl-CoA thiolase, EC 2.3.1.16, 2.3.1.174
   CoA + 3-Oxoadipyl-CoA => Succinyl-CoA + Acetyl-CoA  (cytoplasm)
   Genes: SCO6701 or SCO5399 or SCO3079 or SCO6731 or SCO4502 or SCO6967 or SCO6027 or SCO6788 or SCO1324 or SCO6701 or SCO5399 or SCO3079 or SCO6731 or SCO4502 or SCO6967 or SCO6027 or SCO6788 or SCO1324

93. phosphomannomutase, EC 5.4.2.8
   D-Mannose 1-phosphate <=> D-Mannose 6-phosphate  (cytoplasm)
   Genes: SCO3028 or SCO3039 or SCO1388

94. raffinose galactohydrolase, EC 3.2.1, 3.2.1.22
   H2O + Raffinose => Sucrose + D-Galactose  (cytoplasm)
   Genes: SCO0274

95. sucrose hydrolyzing enzyme, EC 2.4.1.10, 2.4.1.4, 2.4.1.9
   H2O + Sucrose => D-Fructose + D-Glucose  (cytoplasm)
   Genes: SCO1394 or SCO1055 or SCO2228 or SCO5442 or SCO3780 or SCO7334 or SCO7010

96. rhamnulokinase, EC 2.7.1.5
   L-Rhamnulose + ATP => ADP + L-Rhamnulose 1-phosphate + H+  (cytoplasm)
   Genes: SCO0814

97. Taurine dioxygenase, EC 1.14.11.17
   2-Oxoglutarate + Taurine + O2 => H+ + CO2 + Sulfite + Aminoacetaldehyde + Succinate  (cytoplasm)
   Genes: SCO7357 or SCO7507

98. Uridine hydrolase, EC 3.2.2.3
   H2O + Uridine => D-Ribose + Uracil  (cytoplasm)
   Genes: SCO3779

99. xylose isomerase, EC 5.3.1.5
   D-Xylose <=> D-Xylulose  (cytoplasm)
   Genes: SCO1169

100. xylulokinase, EC 2.7.1.17
   ATP + D-Xylulose => H+ + ADP + D-Xylulose 5-phosphate  (cytoplasm)
   Genes: SCO1170 or SCO2462

101. xylitol oxidase
   Xylitol + O2 => D-Xylulose + Hydrogen peroxide  (cytoplasm)
   Genes: SCO6147

102. acetyl-CoA synthase (propionate), EC 6.2.1.17
   CoA + Propionate (n-C3:0) + ATP => Propanoyl-CoA + Diphosphate + AMP  (cytoplasm)
   Genes: SCO3563 or SCO1393 or SCO4383 or SCO5983

103. Phosphate acetyltransferase, EC 2.3.1.222, 2.3.1.8
   Phosphate + Propanoyl-CoA => Propanoyl phosphate + CoA  (cytoplasm)
   Genes: SCO5425

104. Propionate kinase, EC 2.7.2.15
   Propanoyl phosphate + ADP <=> Propionate (n-C3:0) + ATP  (cytoplasm)
   Genes: SCO5424

Genes: SCO6701, SCO5399, SCO3079, SCO6731, SCO4502, SCO6967, SCO6027, SCO6788, SCO1324, SCO0737, SCO5086, SCO7363, SCO1346, SCO3476, SCO0356, SCO1815, SCO7266, SCO1681, SCO6670, SCO2661, SCO2226, SCO4307, SCO3563, SCO1393, SCO4383, SCO5983, SCO3779, SCO4284, SCO4271, SCO0199, SCO0741, SCO1901, SCO7362, SCO0259, SCO4945, SCO5262, SCO0179, SCO4055, SCO6706, SCO1706, SCO1174, SCO7035, SCO1612, SCO5657, SCO5666, SCO2726, SCO5679, SCO7139, SCO6793, SCO3420, SCO7436, SCO4828, SCO1204, SCO4780, SCO6441, SCO3486, SCO4913, SCO5520, SCO3072, SCO2649, SCO7031, SCO0458, SCO0293, SCO6604, SCO7558, SCO2531, SCO1059, SCO2798, SCO6597, SCO6032, SCO6300, SCO2758, SCO5235, SCO2943, SCO2786, SCO0534, SCO3494, SCO3474, SCO4988, SCO0851, SCO3834, SCO1591, SCO5385, SCO6732, SCO6026, SCO6789, SCO6475, SCO7073, SCO0580, SCO2543, SCO1895, SCO2748, SCO4914, SCO5044, SCO0274, SCO2004, SCO7525, SCO6820, SCO2473, SCO7374, SCO6561, SCO0362, SCO2032, SCO6583, SCO3130, SCO4283, SCO3197, SCO5559, SCO5236, SCO5849, SCO3475, SCO2401, SCO3136, SCO7405, SCO7519, SCO2542, SCO7570, SCO2598, SCO6754, SCO2925, SCO4367, SCO0509, SCO1660, SCO7004, SCO1679, SCO0984, SCO1957, SCO6206, SCO1682, SCO0766, SCO5689, SCO7407, SCO3479, SCO6457, SCO0812, SCO1394, SCO1055, SCO2228, SCO5442, SCO3780, SCO7334, SCO7010, SCO3025, SCO7019, SCO5444, SCO6584, SCO6201, SCO7412, SCO6155, SCO5512, SCO5144, SCO7471, SCO7472, SCO7473, SCO7474, SCO7475, SCO7469, SCO7470, SCO5426, SCO2119, SCO1214, SCO7443, SCO3028, SCO3039, SCO1388, SCO5424, SCO5425, SCO0814, SCO6147, SCO7357, SCO7507, SCO5848, SCO5852, SCO4288, SCO4290, SCO6205, SCO3137, SCO2988, SCO3326, SCO3138, SCO1169, SCO1170, SCO2462

Subsystem: Alternate Carbon Metabolism